A KEGG organism pathway
Organism: Corynebacterium ulcerans 05146 (Prokaryotes > Bacteria > Actinomycetota > Corynebacterium)
Projected from a reference pathway through KEGG orthologs, so not all of it need apply to this organism.
Only part of this genome's gene assignments is listed here. (part 4 of 5)

Further reactions:
(2S)-Ethylmalonyl-CoA <=> (2R)-Ethylmalonyl-CoA (R09979, EC 5.1.99.1). Catalysed by methylmalonyl-CoA/ethylmalonyl-CoA epimerase: Cul05146_0968.
2-Oxoglutarate <=> L-Glutamate. L-Glutamate + NADP+ + H2O <=> 2-Oxoglutarate + Ammonia + NADPH + H+ (R00248, EC 1.4.1.4). Catalysed by glutamate dehydrogenase (NADP+): gdh (Cul05146_1499).
D-Erythrose 4-phosphate + Glycerone phosphate <=> Sedoheptulose 1,7-bisphosphate. Sedoheptulose 1,7-bisphosphate <=> Glycerone phosphate + D-Erythrose 4-phosphate (R01829, EC 4.1.2.13). Catalysed by fructose-bisphosphate aldolase, class II: fbaA.
5'-Methylthioadenosine <=> S-Methyl-5-thio-D-ribose 1-phosphate. 5'-Methylthioadenosine + Orthophosphate <=> Adenine + S-Methyl-5-thio-D-ribose 1-phosphate (R01402, EC 2.4.2.28). Catalysed by purine-nucleoside/S-methyl-5'-thioadenosine phosphorylase / adenosine deaminase: Cul05146_1549.
Cobalt-sirohydrochlorin <=> Cobalt-factor III. Cobalt-sirohydrochlorin + S-Adenosyl-L-methionine <=> Cobalt-factor III + S-Adenosyl-L-homocysteine (R05808, EC 2.1.1.151). Catalysed by precorrin-2 C20-methyltransferase / precorrin-3B C17-methyltransferase: cobJ.
Cobalt-precorrin 4 <=> Cobalt-precorrin 5A. Cobalt-precorrin 4 + S-Adenosyl-L-methionine <=> Cobalt-precorrin 5A + S-Adenosyl-L-homocysteine (R05810, EC 2.1.1.271). Catalysed by precorrin-4/cobalt-precorrin-4 C11-methyltransferase: cobM.
Cobalt-precorrin 6 <=> Cobalt-dihydro-precorrin 6. Cobalt-precorrin 6 + NADH + H+ <=> Cobalt-dihydro-precorrin 6 + NAD+ (R05812, EC 1.3.1.106). Catalysed by precorrin-6A/cobalt-precorrin-6A reductase: cobK.
Cobalt-dihydro-precorrin 6 <=> Cobalt-precorrin 7. Cobalt-dihydro-precorrin 6 + S-Adenosyl-L-methionine <=> Cobalt-precorrin 7 + S-Adenosyl-L-homocysteine + CO2 (R07774, EC 2.1.1.196). Catalysed by precorrin-6B C5,15-methyltransferase / cobalt-precorrin-6B C5,C15-methyltransferase: cobL.
Cobalt-precorrin 7 <=> Cobalt-precorrin 8. Cobalt-precorrin 7 + S-Adenosyl-L-methionine <=> Cobalt-precorrin 8 + S-Adenosyl-L-homocysteine (R07775, EC 2.1.1.289). Catalysed by precorrin-6B C5,15-methyltransferase / cobalt-precorrin-6B C5,C15-methyltransferase: cobL.
Cobalt-precorrin 8 <=> Cobyrinate (R05814, EC 5.4.99.60). Catalysed by precorrin-8X/cobalt-precorrin-8 methylmutase: cobH.
Cobyrinate <=> Cob(II)yrinate a,c diamide. Cobyrinate + 2 L-Glutamine + 2 ATP + 2 H2O <=> Cob(II)yrinate a,c diamide + 2 L-Glutamate + 2 ADP + 2 Orthophosphate (R05815, EC 6.3.5.11). Catalysed by cobyrinic acid a,c-diamide synthase: cobB.
Geranylgeranyl diphosphate <=> Prephytoene diphosphate. 2 Geranylgeranyl diphosphate <=> Diphosphate + Prephytoene diphosphate (R02065, EC 2.5.1.32). Catalysed by 15-cis-phytoene synthase: crtB (Cul05146_2303).
Prephytoene diphosphate <=> 15-cis-Phytoene. Prephytoene diphosphate <=> Diphosphate + 15-cis-Phytoene (R04218, EC 2.5.1.32). Catalysed by 15-cis-phytoene synthase: crtB.
Dolichyl phosphate D-mannose + [Protein]-L-serine <=> (Man)1 (Ser/Thr)1. Dolichyl phosphate D-mannose + [Protein]-L-serine <=> Dolichyl phosphate + G13027 (R07620, EC 2.4.1.109). Catalysed by dolichyl-phosphate-mannose-protein mannosyltransferase: Cul05146_0775.
5-Aminopentanoate <=> 5-Oxopentanoate. 5-Aminopentanoate + 2-Oxoglutarate <=> 5-Oxopentanoate + L-Glutamate (R02274, EC 2.6.1.48). Catalysed by 4-aminobutyrate aminotransferase / (S)-3-amino-2-methylpropionate transaminase / 5-aminovalerate transaminase: gabT.
5-Oxopentanoate <=> Glutarate. 5-Oxopentanoate + NAD+ + H2O <=> Glutarate + NADH + H+ (R02401, EC 1.2.1.20). Catalysed by succinate-semialdehyde dehydrogenase / glutarate-semialdehyde dehydrogenase: gabD, Cul05146_2132, Cul05146_2288, Cul05146_2291.
D-Glycerate <=> 2-Phospho-D-glycerate. D-Glycerate + ATP <=> 2-Phospho-D-glycerate + ADP (R08572, EC 2.7.1.165). Catalysed by glycerate 2-kinase: glxK (Cul05146_1500).
2-Phosphoglycolate <=> Glycolate. 2-Phosphoglycolate + H2O <=> Glycolate + Orthophosphate (R01334, EC 3.1.3.18). Catalysed by phosphoglycolate phosphatase: pgp (Cul05146_1636).
2-Methoxy-6-all-trans-polyprenyl-1,4-benzoquinol <=> 5-Methoxy-2-methyl-3-(all-trans-polyprenyl)benzene-1,4-diol. S-Adenosyl-L-methionine + 2-Methoxy-6-all-trans-polyprenyl-1,4-benzoquinol <=> S-Adenosyl-L-homocysteine + 5-Methoxy-2-methyl-3-(all-trans-polyprenyl)benzene-1,4-diol (R09737, EC 2.1.1.201). Catalysed by demethylmenaquinone methyltransferase / 2-methoxy-6-polyprenyl-1,4-benzoquinol methylase: ubiE.
UDP-glucose <=> UDP-glucuronate. UDP-glucose + H2O + 2 NAD+ <=> UDP-glucuronate + 2 NADH + 2 H+ (R00286, EC 1.1.1.22). Catalysed by UDPglucose 6-dehydrogenase: udgA (Cul05146_2128).
Nicotinate D-ribonucleotide <=> Deamino-NAD+. ATP + Nicotinate D-ribonucleotide <=> Diphosphate + Deamino-NAD+ (R03005, EC 2.7.7.18). Catalysed by nicotinate-nucleotide adenylyltransferase: nadD (Cul05146_1738).
Deamino-NAD+ <=> NAD+. ATP + Deamino-NAD+ + Ammonia <=> AMP + Diphosphate + NAD+ (R00189, EC 6.3.1.5). Catalysed by NAD+ synthase: nadE (Cul05146_1852).
(Z)-But-2-ene-1,2,3-tricarboxylate <=> (2S,3R)-3-Hydroxybutane-1,2,3-tricarboxylate. (2S,3R)-3-Hydroxybutane-1,2,3-tricarboxylate <=> (Z)-But-2-ene-1,2,3-tricarboxylate + H2O (R04425, EC 4.2.1.99). Catalysed by aconitate hydratase A / 2-methylisocitrate dehydratase: acn.
L-Leucine <=> 4-Methyl-2-oxopentanoate. L-Leucine + 2-Oxoglutarate <=> 4-Methyl-2-oxopentanoate + L-Glutamate (R01090, EC 2.6.1.42). Catalysed by branched-chain amino acid aminotransferase: ilvE.
Pyruvate <=> L-Alanine. L-Alanine + 2-Oxoglutarate <=> Pyruvate + L-Glutamate (R00258, EC 2.6.1.2). Catalysed by alanine-synthesizing transaminase: aspC (Cul05146_2122).
Anthraniloyl-CoA <=> 2-Methylquinolin-4-ol. Anthraniloyl-CoA + 2 Malonyl-CoA <=> 2-Methylquinolin-4-ol + 3 CO2 + 3 CoA (R12049, EC 2.3.1.-). Catalysed by acyl carrier protein: acp (Cul05146_1644).
Indoleglycerol phosphate <=> Indole. Indoleglycerol phosphate <=> Indole + D-Glyceraldehyde 3-phosphate (R02340, EC 4.2.1.20). Catalysed by tryptophan synthase alpha chain: trpA; tryptophan synthase beta chain: trpB.
5,10-Methylenetetrahydrofolate <=> 5-Methyltetrahydrofolate. 5-Methyltetrahydrofolate + NAD+ <=> 5,10-Methylenetetrahydrofolate + NADH + H+ (R07168, EC 1.5.1.54). Catalysed by methylenetetrahydrofolate reductase (NADH): metF (Cul05146_1567).
2-Oxo-3-hydroxy-4-phosphobutanoate <=> O-Phospho-4-hydroxy-L-threonine. O-Phospho-4-hydroxy-L-threonine + 2-Oxoglutarate <=> 2-Oxo-3-hydroxy-4-phosphobutanoate + L-Glutamate (R05085, EC 2.6.1.52). Catalysed by phosphoserine aminotransferase: serC.
Thiamin monophosphate <=> Thiamine. Thiamin monophosphate + H2O <=> Thiamine + Orthophosphate (R02135, EC 3.1.3.100). Catalysed by ribosome biogenesis GTPase / thiamine phosphate phosphatase: rsgA (Cul05146_0621).
L-Threonine <=> 2-Oxobutanoate. L-Threonine <=> 2-Oxobutanoate + Ammonia (R00996, EC 4.3.1.19). Catalysed by threonine dehydratase: ilvA (Cul05146_1533).
Pimelate <=> Pimeloyl-CoA. ATP + Pimelate + CoA <=> AMP + Diphosphate + Pimeloyl-CoA (R03209, EC 6.2.1.14). Catalysed by 6-carboxyhexanoate--CoA ligase: bioW (Cul05146_1318).
Ammonia <=> L-Glutamine. ATP + L-Glutamate + Ammonia <=> ADP + Orthophosphate + L-Glutamine (R00253, EC 6.3.1.2). Catalysed by glutamine synthetase: glnA1 (Cul05146_1610), glnA2 (Cul05146_1625).
(2R)-3-Sulfolactate <=> 3-Sulfopyruvate. (2R)-3-Sulfolactate + NAD+ <=> 3-Sulfopyruvate + NADH + H+ (R07136, EC 1.1.1.37). Catalysed by malate dehydrogenase: mdh.
Ascorbate <=> L-Ascorbate 6-phosphate. Protein N(pi)-phospho-L-histidine + Ascorbate <=> Protein histidine + L-Ascorbate 6-phosphate (R07671, EC 2.7.1.194). Catalysed by ascorbate PTS system EIIA or EIIAB component: sgaA (Cul05146_0129); ascorbate PTS system EIIC component: ulaA (Cul05146_0130).
Adenylated molybdopterin <=> Molybdoenzyme molybdenum cofactor. Adenylated molybdopterin + Molybdate <=> Molybdoenzyme molybdenum cofactor + AMP + H2O (R09735, EC 2.10.1.1). Catalysed by molybdopterin molybdotransferase: moeA (Cul05146_0770).
L-Serine <=> Pyruvate. L-Serine <=> Pyruvate + Ammonia (R00220, EC 4.3.1.17, 4.3.1.19). Catalysed by L-serine dehydratase: sdaA (Cul05146_0446), sdaB (Cul05146_1298); threonine dehydratase: ilvA.
8-Amino-7-(carboxyamino)nonanoate <=> Dethiobiotin. 8-Amino-7-(carboxyamino)nonanoate + ATP <=> Dethiobiotin + ADP + Orthophosphate (R12934, EC 6.3.3.3). Catalysed by dethiobiotin synthetase: bioD1, bioD2.
L-Glutamate + L-Cysteine <=> gamma-L-Glutamyl-L-cysteine. ATP + L-Glutamate + L-Cysteine <=> ADP + Orthophosphate + gamma-L-Glutamyl-L-cysteine (R00894, EC 6.3.2.2). Catalysed by glutamate---cysteine ligase / carboxylate-amine ligase: Cul05146_2009.
1D-myo-Inositol 3-phosphate <=> myo-Inositol. 1D-myo-Inositol 3-phosphate + H2O <=> myo-Inositol + Orthophosphate (R01187, EC 3.1.3.25). Catalysed by myo-inositol-1(or 4)-monophosphatase: suhB (Cul05146_1348), impA2 (Cul05146_1512).
1-Acyl-sn-glycerol 3-phosphate <=> Phosphatidate. Phosphatidate + CoA <=> 1-Acyl-sn-glycerol 3-phosphate + Acyl-CoA (R02241, EC 2.3.1.51). Catalysed by 1-acyl-sn-glycerol-3-phosphate acyltransferase: plsC (Cul05146_1576).
1,2-Diacyl-sn-glycerol <=> Triacylglycerol. Triacylglycerol + CoA <=> 1,2-Diacyl-sn-glycerol + Acyl-CoA (R02251, EC 2.3.1.20). Catalysed by diacylglycerol O-acyltransferase / trehalose O-mycolyltransferase / mycolyltransferase Ag85: cmtB.
(S)-1-Pyrroline-5-carboxylate <=> L-Proline. L-Proline + NAD+ <=> (S)-1-Pyrroline-5-carboxylate + NADH + H+ (R01248, EC 1.5.1.2). Catalysed by pyrroline-5-carboxylate reductase: Cul05146_0332.
Phosphatidate <=> CDP-diacylglycerol. CTP + Phosphatidate <=> Diphosphate + CDP-diacylglycerol (R01799, EC 2.7.7.41). Catalysed by phosphatidate cytidylyltransferase: cdsA (Cul05146_1456).
Fe-coproporphyrin III <=> Heme. Fe-coproporphyrin III + 2 S-Adenosyl-L-methionine <=> Heme + 2 CO2 + 2 5'-Deoxyadenosine + 2 L-Methionine (R12002, EC 1.3.98.6). Catalysed by AdoMet-dependent heme synthase: pqqE (Cul05146_1064).
L-Arogenate <=> L-Phenylalanine. L-Arogenate <=> L-Phenylalanine + H2O + CO2 (R00691, EC 4.2.1.51). Catalysed by prephenate dehydratase: pheA.
Nitrite <=> Ammonia. Ammonia + 2 H2O + 6 Ferricytochrome c <=> Nitrite + 6 Ferrocytochrome c + 6 H+ (R05712, EC 1.7.2.2). Catalysed by nitrite reductase (cytochrome c-552): nrfA (Cul05146_2040); cytochrome c nitrite reductase small subunit: nrfC (Cul05146_2041).
UDP-alpha-D-galactose <=> UDP-alpha-D-galactofuranose (R00505, EC 5.4.99.9). Catalysed by UDP-galactopyranose mutase: glf (Cul05146_2172).
Hexadecanoic acid <=> Palmitoyl-CoA. ATP + Hexadecanoic acid + CoA <=> AMP + Palmitoyl-CoA + Diphosphate (R01280, EC 6.2.1.3). Catalysed by long-chain-fatty-acid---CoA ligase: lcfA1 (Cul05146_0324), fad15 (Cul05146_1694).
D-Ribose 5-phosphate <=> 5-Phospho-alpha-D-ribose 1-diphosphate. ATP + D-Ribose 5-phosphate <=> AMP + 5-Phospho-alpha-D-ribose 1-diphosphate (R01049, EC 2.7.6.1). Catalysed by ribose-phosphate pyrophosphokinase: prs (Cul05146_0807).
D-Ribose 5-phosphate + D-Glyceraldehyde 3-phosphate + L-Glutamine <=> Pyridoxal phosphate. D-Ribose 5-phosphate + D-Glyceraldehyde 3-phosphate + L-Glutamine <=> Pyridoxal phosphate + L-Glutamate + 3 H2O + Orthophosphate (R10089, EC 4.3.3.6). Catalysed by pyridoxal 5'-phosphate synthase pdxS subunit: pdxS (Cul05146_0196); pyridoxal 5'-phosphate synthase pdxT subunit: pdxT (Cul05146_0197).
2-Oxoadipate <=> Glutaryl-CoA. 2-Oxoadipate + CoA + NAD+ <=> Glutaryl-CoA + CO2 + NADH + H+ (R01933, EC 1.2.1.-). Catalysed by dihydrolipoyl dehydrogenase: lpd.
Malonyl-[acyl-carrier protein] + Hexadecanoyl-[acp] <=> 3-Oxostearoyl-[acp]. Hexadecanoyl-[acp] + Malonyl-[acyl-carrier protein] <=> 3-Oxostearoyl-[acp] + Acyl-carrier protein + CO2 (R07762, EC 2.3.1.-). Catalysed by fatty acid synthase, bacteria type: fas.
3-Oxostearoyl-[acp] <=> (3R)-3-Hydroxyoctadecanoyl-[acyl-carrier protein]. 3-Oxostearoyl-[acp] + NADPH + H+ <=> (3R)-3-Hydroxyoctadecanoyl-[acyl-carrier protein] + NADP+ (R07763, EC 2.3.1.-). Catalysed by fatty acid synthase, bacteria type: fas.
(3R)-3-Hydroxyoctadecanoyl-[acyl-carrier protein] <=> (2E)-Octadecenoyl-[acp]. (3R)-3-Hydroxyoctadecanoyl-[acyl-carrier protein] <=> (2E)-Octadecenoyl-[acp] + H2O (R07764, EC 2.3.1.-). Catalysed by fatty acid synthase, bacteria type: fas.
(2E)-Octadecenoyl-[acp] <=> Octadecanoyl-[acyl-carrier protein]. (2E)-Octadecenoyl-[acp] + NADH + H+ <=> Octadecanoyl-[acyl-carrier protein] + NAD+ (R07765, EC 2.3.1.-). Catalysed by fatty acid synthase, bacteria type: fas.
Retinol <=> Retinal. Retinol + NAD+ <=> Retinal + NADH + H+ (R02124, EC 1.1.1.1). Catalysed by alcohol dehydrogenase, propanol-preferring: adhA (Cul05146_2087).
CoA <=> Acyl-carrier protein. CoA + Apo-[acyl-carrier protein] <=> Adenosine 3',5'-bisphosphate + Acyl-carrier protein (R01625, EC 2.7.8.7). Catalysed by holo-[acyl-carrier protein] synthase: acpS (Cul05146_1812); enterobactin synthetase component D / holo-[acyl-carrier protein] synthase: entD (Cul05146_1417).
Hexadecanoyl-[acp] <=> Palmitoyl-CoA. Hexadecanoyl-[acp] + CoA <=> Palmitoyl-CoA + Acyl-carrier protein (R10700, EC 2.3.1.-). Catalysed by fatty acid synthase, bacteria type: fas.
Acetyl-CoA <=> Malonyl-CoA. Malonyl-CoA + Pyruvate <=> Acetyl-CoA + Oxaloacetate (R00353, EC 2.1.3.1). Catalysed by methylmalonyl-CoA carboxyltransferase 5S subunit: Cul05146_0657; methylmalonyl-CoA carboxyltransferase 12S subunit: mmdA (Cul05146_0658), Cul05146_0659; methylmalonyl-CoA carboxyltransferase 1.3S subunit: Cul05146_0660.
3-Oxopropanoate <=> beta-Alanine. beta-Alanine + 2-Oxoglutarate <=> 3-Oxopropanoate + L-Glutamate (R00908, EC 2.6.1.19). Catalysed by 4-aminobutyrate aminotransferase / (S)-3-amino-2-methylpropionate transaminase / 5-aminovalerate transaminase: gabT.
Propanoyl-CoA <=> Propanoyl phosphate. Propanoyl-CoA + Orthophosphate <=> Propanoyl phosphate + CoA (R00921, EC 2.3.1.8). Catalysed by phosphate acetyltransferase: eutD.
Propanoyl-CoA <=> (S)-Methylmalonyl-CoA. (S)-Methylmalonyl-CoA + Pyruvate <=> Propanoyl-CoA + Oxaloacetate (R00930, EC 2.1.3.1). Catalysed by methylmalonyl-CoA carboxyltransferase 5S subunit: Cul05146_0657.
Fumarate <=> L-Aspartate. L-Aspartate <=> Fumarate + Ammonia (R00490, EC 4.3.1.1). Catalysed by aspartate ammonia-lyase: aspA (Cul05146_1182).
L-Glutamate <=> L-Glutamine. L-Glutamine + H2O <=> L-Glutamate + Ammonia (R00256, EC 3.5.1.2, 6.3.5.5). Catalysed by carbamoyl-phosphate synthase large subunit: carB; carbamoyl-phosphate synthase small subunit: carA; phosphoribosylformylglycinamidine synthase subunit PurQ / glutaminase: purQ.
L-Glutamate <=> D-Glutamate (R00260, EC 5.1.1.3). Catalysed by glutamate racemase: murI (Cul05146_1827).
Pyridoxine <=> Pyridoxine phosphate. ATP + Pyridoxine <=> ADP + Pyridoxine phosphate (R01909, EC 2.7.1.35). Catalysed by pyridoxine kinase: pdxY (Cul05146_1684).
Acetaldehyde <=> Acetate. Acetaldehyde + NADP+ + H2O <=> Acetate + NADPH + H+ (R00711, EC 1.2.1.-). Catalysed by aldehyde dehydrogenase: aldH (Cul05146_2088).
Acetyl phosphate <=> Acetate. Acetyl phosphate + H2O <=> Acetate + Orthophosphate (R00317, EC 3.6.1.7). Catalysed by acylphosphatase: acyP (Cul05146_1491).
Pyruvate <=> Acetyl-CoA. Pyruvate + CoA + NAD+ <=> Acetyl-CoA + CO2 + NADH + H+ (R00209, EC 1.2.1.104). Catalysed by pyruvate dehydrogenase E1 component: aceE (Cul05146_1642); dihydrolipoyl dehydrogenase: lpd; pyruvate dehydrogenase E2 component (dihydrolipoyllysine-residue acetyltransferase): aceF (Cul05146_1596).
Pyruvate <=> Acetyl-CoA. Acetyl-CoA + Formate <=> CoA + Pyruvate (R00212, EC 2.3.1.54). Catalysed by formate C-acetyltransferase: pflB (Cul05146_0320).
Pyruvate <=> (S)-Lactate. (S)-Lactate + NAD+ <=> Pyruvate + NADH + H+ (R00703, EC 1.1.1.27). Catalysed by L-lactate dehydrogenase: ldh (Cul05146_2196).
D-Alanine <=> D-Alanyl-D-alanine. ATP + 2 D-Alanine <=> ADP + Orthophosphate + D-Alanyl-D-alanine (R01150, EC 6.3.2.4). Catalysed by D-alanine-D-alanine ligase: ddl (Cul05146_1042).
Pyruvate <=> Mercaptopyruvate. Mercaptopyruvate + Thioredoxin <=> Hydrogen sulfide + Pyruvate + Thioredoxin disulfide (R03105, EC 2.8.1.2). Catalysed by thiosulfate/3-mercaptopyruvate sulfurtransferase: sseA1 (Cul05146_0062), cysA (Cul05146_0568), sseB (Cul05146_2061).
Pyruvate <=> Acetate. Pyruvate + Ubiquinone + H2O <=> Acetate + Ubiquinol + CO2 (R03145, EC 1.2.5.1). Catalysed by pyruvate dehydrogenase (quinone): poxB (Cul05146_1930).
L-Cysteine + [Enzyme]-cysteine <=> [Enzyme]-S-sulfanylcysteine. [Enzyme]-cysteine + L-Cysteine <=> [Enzyme]-S-sulfanylcysteine + L-Alanine (R07460, EC 2.8.1.7). Catalysed by cysteine desulfurase: nifS (Cul05146_0978).
Phosphoenolpyruvate <=> Pyruvate. Nucleoside triphosphate + Pyruvate <=> NDP + Phosphoenolpyruvate (R02320, EC 2.7.1.40). Catalysed by pyruvate kinase: pyk.
2-Oxoglutarate <=> Succinyl-CoA. 2-Oxoglutarate + CoA + NAD+ <=> Succinyl-CoA + CO2 + NADH + H+ (R08549, EC 1.2.1.105). Catalysed by dihydrolipoyl dehydrogenase: lpd; multifunctional 2-oxoglutarate metabolism enzyme: odhA.
D-Glutamate <=> D-Glutamine. D-Glutamine + H2O <=> D-Glutamate + Ammonia (R01579, EC 3.5.1.2). Catalysed by phosphoribosylformylglycinamidine synthase subunit PurQ / glutaminase: purQ.
(S)-3-Hydroxyisobutyrate <=> (S)-Methylmalonate semialdehyde. (S)-3-Hydroxyisobutyrate + NAD+ <=> (S)-Methylmalonate semialdehyde + NADH + H+ (R05066, EC 1.1.1.31). Catalysed by 3-hydroxyisobutyrate dehydrogenase: mmsB1 (Cul05146_0219), mmsB2 (Cul05146_0349).
(S)-Methylmalonate semialdehyde <=> L-3-Aminoisobutanoate. L-3-Aminoisobutanoate + 2-Oxoglutarate <=> (S)-Methylmalonate semialdehyde + L-Glutamate (R04188, EC 2.6.1.22). Catalysed by 4-aminobutyrate aminotransferase / (S)-3-amino-2-methylpropionate transaminase / 5-aminovalerate transaminase: gabT.
3-Fumarylpyruvate <=> Fumarate + Pyruvate. 3-Fumarylpyruvate + H2O <=> Fumarate + Pyruvate (R01085, EC 3.7.1.5). Catalysed by acylpyruvate hydrolase: hpaF (Cul05146_0222).
D-Fructose 6-phosphate <=> D-Fructose 1,6-bisphosphate. Diphosphate + D-Fructose 6-phosphate <=> Orthophosphate + D-Fructose 1,6-bisphosphate (R00764, EC 2.7.1.90). Catalysed by ATP-dependent phosphofructokinase / diphosphate-dependent phosphofructokinase: pfkA.
GTP <=> Guanosine 3'-diphosphate 5'-triphosphate. ATP + GTP <=> AMP + Guanosine 3'-diphosphate 5'-triphosphate (R00429, EC 2.7.6.5). Catalysed by GTP diphosphokinase / guanosine-3',5'-bis(diphosphate) 3'-diphosphatase: relA (Cul05146_1305).
Guanosine 3'-diphosphate 5'-triphosphate <=> Guanosine 3',5'-bis(diphosphate). Guanosine 3'-diphosphate 5'-triphosphate + H2O <=> Guanosine 3',5'-bis(diphosphate) + Orthophosphate (R03409, EC 3.6.1.11, 3.6.1.40). Catalysed by exopolyphosphatase / guanosine-5'-triphosphate,3'-diphosphate pyrophosphatase: gppA1 (Cul05146_0330), gppA2 (Cul05146_0821).
Guanosine 3',5'-bis(diphosphate) <=> GDP. Guanosine 3',5'-bis(diphosphate) + H2O <=> GDP + Diphosphate (R00336, EC 3.1.7.2). Catalysed by GTP diphosphokinase / guanosine-3',5'-bis(diphosphate) 3'-diphosphatase: relA.
GDP <=> GTP. GTP + Pyruvate <=> GDP + Phosphoenolpyruvate (R00430, EC 2.7.1.40). Catalysed by pyruvate kinase: pyk.
GTP <=> 3',5'-Cyclic GMP. GTP <=> 3',5'-Cyclic GMP + Diphosphate (R00434, EC 4.6.1.1). Catalysed by adenylate cyclase: cya (Cul05146_0292).
Guanine <=> GMP. GMP + Diphosphate <=> Guanine + 5-Phospho-alpha-D-ribose 1-diphosphate (R01229, EC 2.4.2.8). Catalysed by hypoxanthine phosphoribosyltransferase: hpt (Cul05146_1982).
Xanthine <=> Xanthosine 5'-phosphate. Xanthosine 5'-phosphate + Diphosphate <=> Xanthine + 5-Phospho-alpha-D-ribose 1-diphosphate (R02142, EC 2.4.2.8). Catalysed by hypoxanthine phosphoribosyltransferase: hpt.
Xanthosine 5'-phosphate <=> Xanthosine. Xanthosine 5'-phosphate + H2O <=> Xanthosine + Orthophosphate (R02719, EC 3.1.3.5). Catalysed by 5'-nucleotidase: Cul05146_1645.
Xanthosine <=> Xanthine. Xanthosine + Orthophosphate <=> Xanthine + alpha-D-Ribose 1-phosphate (R02297, EC 2.4.2.1). Catalysed by purine-nucleoside phosphorylase: deoD.
dGTP <=> dGMP. dGTP + H2O <=> dGMP + Diphosphate (R01855, EC 3.6.1.-). Catalysed by XTP/dITP diphosphohydrolase: Cul05146_1824.
dGTP <=> Deoxyguanosine. dGTP + H2O <=> Deoxyguanosine + Triphosphate (R01856, EC 3.1.5.1). Catalysed by dGTPase: dgt (Cul05146_1671).
Deoxyguanosine <=> dGMP. dGMP + H2O <=> Deoxyguanosine + Orthophosphate (R01968, EC 3.1.3.5). Catalysed by 5'-nucleotidase: Cul05146_1645.
Deoxyguanosine <=> Guanine. Deoxyguanosine + Orthophosphate <=> Guanine + 2-Deoxy-D-ribose 1-phosphate (R01969, EC 2.4.2.1). Catalysed by purine-nucleoside phosphorylase: deoD.
GTP <=> dGTP. GTP + Formate <=> dGTP + CO2 + H2O (R11633, EC 1.1.98.6). Catalysed by ribonucleoside-triphosphate reductase (formate): nrdD (Cul05146_0411).
Dihydrofolate <=> Folate. Dihydrofolate + NAD+ <=> Folate + NADH + H+ (R02235, EC 1.5.1.3). Catalysed by dihydrofolate reductase: folA.
Folate <=> Tetrahydrofolate. Tetrahydrofolate + 2 NAD+ <=> Folate + 2 NADH + 2 H+ (R00937, EC 1.5.1.3). Catalysed by dihydrofolate reductase: folA.
Folinic acid <=> 5,10-Methenyltetrahydrofolate. ATP + Folinic acid + H+ <=> ADP + Orthophosphate + 5,10-Methenyltetrahydrofolate (R02301, EC 6.3.3.2). Catalysed by 5-formyltetrahydrofolate cyclo-ligase: Cul05146_0768.
Tetrahydrofolate <=> 10-Formyltetrahydrofolate. L-Methionyl-tRNA + 10-Formyltetrahydrofolate <=> Tetrahydrofolate + N-Formylmethionyl-tRNA (R03940, EC 2.1.2.9). Catalysed by methionyl-tRNA formyltransferase: fmt (Cul05146_1259).
Tetrahydrofolate <=> 5,10-Methenyltetrahydrofolate. 5'-Phosphoribosylglycinamide + 5,10-Methenyltetrahydrofolate + H2O <=> 5'-Phosphoribosyl-N-formylglycinamide + Tetrahydrofolate (R04326, EC 2.1.2.2). Catalysed by phosphoribosylglycinamide formyltransferase 1: purN.
Folate <=> Tetrahydrofolate. Tetrahydrofolate + 2 NADP+ <=> Folate + 2 NADPH + 2 H+ (R00940, EC 1.5.1.3). Catalysed by dihydrofolate reductase: folA.
Dihydrofolate <=> Folate. Dihydrofolate + NADP+ <=> Folate + NADPH + H+ (R02236, EC 1.5.1.3). Catalysed by dihydrofolate reductase: folA.
L-Methionine <=> Methanethiol. O-Acetyl-L-homoserine + Methanethiol <=> L-Methionine + Acetate (R00651, EC 2.5.1.49). Catalysed by O-acetylhomoserine (thiol)-lyase: met (Cul05146_0541).
Thiosulfate <=> Sulfite. Thiosulfate + Cyanide ion <=> Sulfite + Thiocyanate (R01931, EC 2.8.1.1). Catalysed by thiosulfate/3-mercaptopyruvate sulfurtransferase: sseA1, cysA, sseB.
Adenylyl sulfate <=> P1,P4-Bis(5'-adenosyl)tetraphosphate. Adenylyl sulfate + ATP <=> Sulfate + P1,P4-Bis(5'-adenosyl)tetraphosphate (R01618, EC 2.7.7.53). Catalysed by ATP adenylyltransferase: Cul05146_1324.
AMP <=> Adenine. AMP + H2O <=> Adenine + D-Ribose 5-phosphate (R00182, EC 3.2.2.4). Catalysed by AMP nucleosidase: amn (Cul05146_0091).
Adenosine <=> Adenine. Adenosine + Orthophosphate <=> Adenine + alpha-D-Ribose 1-phosphate (R01561, EC 2.4.2.1). Catalysed by purine-nucleoside phosphorylase: deoD; purine-nucleoside/S-methyl-5'-thioadenosine phosphorylase / adenosine deaminase: Cul05146_1549.
AMP <=> Adenine. AMP + Diphosphate <=> Adenine + 5-Phospho-alpha-D-ribose 1-diphosphate (R00190, EC 2.4.2.7). Catalysed by adenine phosphoribosyltransferase: apt (Cul05146_1306).
P1,P4-Bis(5'-adenosyl)tetraphosphate <=> ADP. ADP + ATP <=> Orthophosphate + P1,P4-Bis(5'-adenosyl)tetraphosphate (R00126, EC 2.7.7.53). Catalysed by ATP adenylyltransferase: Cul05146_1324.
ATP <=> 3',5'-Cyclic AMP. ATP <=> 3',5'-Cyclic AMP + Diphosphate (R00089, EC 4.6.1.1). Catalysed by adenylate cyclase: cya.
dATP <=> dADP. dATP + Pyruvate <=> dADP + Phosphoenolpyruvate (R01138, EC 2.7.1.40). Catalysed by pyruvate kinase: pyk.
dADP <=> dAMP. ATP + dAMP <=> ADP + dADP (R01547, EC 2.7.4.3). Catalysed by adenylate kinase: adk.
dAMP <=> Deoxyadenosine. dAMP + H2O <=> Deoxyadenosine + Orthophosphate (R02088, EC 3.1.3.5). Catalysed by 5'-nucleotidase: Cul05146_1645.
Deoxyadenosine <=> Deoxyinosine. Deoxyadenosine + H2O <=> Deoxyinosine + Ammonia (R02556, EC 3.5.4.4). Catalysed by adenosine deaminase: add.
Deoxyadenosine <=> Adenine. Deoxyadenosine + Orthophosphate <=> Adenine + 2-Deoxy-D-ribose 1-phosphate (R02557, EC 2.4.2.1). Catalysed by purine-nucleoside phosphorylase: deoD.
ATP <=> dATP. ATP + Formate <=> dATP + CO2 + H2O (R11634, EC 1.1.98.6). Catalysed by ribonucleoside-triphosphate reductase (formate): nrdD.
Methanesulfonic acid <=> Sulfite. Methanesulfonic acid + Reduced FMN + Oxygen <=> FMN + Sulfite + H2O + Formaldehyde (R10206, EC 1.14.14.34, 1.14.14.5). Catalysed by FMN reductase: Cul05146_1297, azoR (Cul05146_1380).
Cob(I)yrinate a,c diamide <=> Adenosyl cobyrinate a,c diamide. Cob(I)yrinate a,c diamide + ATP <=> Adenosyl cobyrinate a,c diamide + Triphosphate (R05220, EC 2.5.1.17). Catalysed by cob(I)alamin adenosyltransferase: yvqK; cob(I)alamin adenosyltransferase: cobO.
1-(5'-Phosphoribosyl)-5-amino-4-imidazolecarboxamide <=> 5-Amino-4-imidazolecarboxyamide. 1-(5'-Phosphoribosyl)-5-amino-4-imidazolecarboxamide + Diphosphate <=> 5-Amino-4-imidazolecarboxyamide + 5-Phospho-alpha-D-ribose 1-diphosphate (R04378, EC 2.4.2.7). Catalysed by adenine phosphoribosyltransferase: apt.
Inosine <=> Hypoxanthine. Inosine + H2O <=> Hypoxanthine + D-Ribose (R01770, EC 3.2.2.2). Catalysed by inosine/uridine nucleosidase: Cul05146_1961.
Hypoxanthine <=> Deoxyinosine. Deoxyinosine + Orthophosphate <=> Hypoxanthine + 2-Deoxy-D-ribose 1-phosphate (R02748, EC 2.4.2.1). Catalysed by purine-nucleoside phosphorylase: deoD.
IMP <=> Hypoxanthine. IMP + Diphosphate <=> Hypoxanthine + 5-Phospho-alpha-D-ribose 1-diphosphate (R01132, EC 2.4.2.8). Catalysed by hypoxanthine phosphoribosyltransferase: hpt.
IMP <=> GMP. IMP + Ammonia + NADP+ <=> GMP + NADPH + H+ (R01134, EC 1.7.1.7). Catalysed by GMP reductase: Cul05146_1614.
Dimethylallyl diphosphate <=> tRNA containing 6-isopentenyladenosine. Dimethylallyl diphosphate + tRNA adenine <=> Diphosphate + tRNA containing 6-isopentenyladenosine (R01122, EC 2.5.1.75). Catalysed by tRNA dimethylallyltransferase: miaA (Cul05146_1387).
3-Methyl-2-oxobutanoic acid <=> L-Valine. L-Valine + Pyruvate <=> 3-Methyl-2-oxobutanoic acid + L-Alanine (R01215, EC 2.6.1.66). Catalysed by alanine-synthesizing transaminase: aspC.
2-Oxobutanoate <=> Propanoyl-CoA. 2-Oxobutanoate + CoA <=> Propanoyl-CoA + Formate (R06987, EC 2.3.1.54). Catalysed by formate C-acetyltransferase: pflB.
D-Fructose 1-phosphate <=> Glycerone phosphate. D-Fructose 1-phosphate <=> Glycerone phosphate + D-Glyceraldehyde (R02568, EC 4.1.2.13). Catalysed by fructose-bisphosphate aldolase, class II: fbaA.
D-Fructose 1-phosphate <=> D-Fructose 1,6-bisphosphate. ATP + D-Fructose 1-phosphate <=> ADP + D-Fructose 1,6-bisphosphate (R13203, EC 2.7.1.56). Catalysed by 1-phosphofructokinase: fruK (Cul05146_1376).
D-Mannose <=> D-Mannose 6-phosphate. Protein N(pi)-phospho-L-histidine + D-Mannose <=> Protein histidine + D-Mannose 6-phosphate (R02630, EC 2.7.1.191). Catalysed by mannose PTS system EIIBCA component: manP (Cul05146_1479).
D-Fructose <=> D-Fructose 1-phosphate. Protein N(pi)-phospho-L-histidine + D-Fructose <=> Protein histidine + D-Fructose 1-phosphate (R03232, EC 2.7.1.202). Catalysed by fructose PTS system EIIBC or EIIC component: ptsF (Cul05146_1377).
alpha-D-Glucose <=> beta-D-Glucose (R01602, EC 5.1.3.3). Catalysed by aldose 1-epimerase: yihR.
beta-D-Glucose <=> beta-D-Glucose 6-phosphate. ATP + beta-D-Glucose <=> ADP + beta-D-Glucose 6-phosphate (R01600, EC 2.7.1.2). Catalysed by glucokinase: glk, nanK.
beta-D-Glucose <=> beta-D-Glucose 6-phosphate. Polyphosphate + beta-D-Glucose <=> Polyphosphate + beta-D-Glucose 6-phosphate (R02187, EC 2.7.1.63). Catalysed by polyphosphate glucokinase: ppgK.
alpha-D-Glucose 6-phosphate <=> alpha-D-Glucose. Protein N(pi)-phospho-L-histidine + D-Glucose <=> Protein histidine + alpha-D-Glucose 6-phosphate (R02738, EC 2.7.1.199). Catalysed by sugar PTS system EIIA component: nagE2 (Cul05146_0180).
CMP <=> Cytidine. CMP + H2O <=> Cytidine + Orthophosphate (R00511, EC 3.1.3.5). Catalysed by 5'-nucleotidase: Cul05146_1645.
Cytidine <=> Uridine. Cytidine + H2O <=> Uridine + Ammonia (R01878, EC 3.5.4.5). Catalysed by cytidine deaminase: cdd (Cul05146_2194).
Uridine <=> Uracil. Uridine + H2O <=> Uracil + D-Ribose (R01080, EC 3.2.2.3). Catalysed by inosine/uridine nucleosidase: Cul05146_1961.
CDP <=> CMP. ATP + CMP <=> ADP + CDP (R00512, EC 2.7.4.25). Catalysed by CMP/dCMP kinase: cmk (Cul05146_1109).
dCTP <=> dUTP. dCTP + H2O <=> dUTP + Ammonia (R02325, EC 3.5.4.13). Catalysed by dCTP deaminase: dcd (Cul05146_2129).
dUDP <=> dUMP. ATP + dUMP <=> ADP + dUDP (R02098, EC 2.7.4.9). Catalysed by dTMP kinase: tmk.
dUTP <=> UTP. UTP + Formate <=> dUTP + CO2 + H2O (R11635, EC 1.1.98.6). Catalysed by ribonucleoside-triphosphate reductase (formate): nrdD.
CTP <=> dCTP. CTP + Formate <=> dCTP + CO2 + H2O (R11636, EC 1.1.98.6). Catalysed by ribonucleoside-triphosphate reductase (formate): nrdD.
L-Serine <=> Dehydroalanine. L-Serine <=> Dehydroalanine + H2O (R00590, EC 4.3.1.17). Catalysed by L-serine dehydratase: sdaA, sdaB.
L-Serine <=> L-Cysteine. L-Serine + Hydrogen sulfide <=> L-Cysteine + H2O (R00891, EC 4.2.1.22). Catalysed by cystathionine beta-synthase: cbs.
L-Serine <=> 5,10-Methylenetetrahydromethanopterin. L-Serine + 5,6,7,8-Tetrahydromethanopterin <=> 5,10-Methylenetetrahydromethanopterin + Glycine + H2O (R09099, EC 2.1.2.1). Catalysed by glycine hydroxymethyltransferase: glyA.
Chitobiose <=> N-Acetyl-D-glucosamine. Chitobiose + H2O <=> 2 N-Acetyl-D-glucosamine (R00022, EC 3.2.1.52). Catalysed by beta-N-acetylhexosaminidase: nagA (Cul05146_2139).
Uroporphyrinogen I <=> Coproporphyrinogen I. Uroporphyrinogen I <=> Coproporphyrinogen I + 4 CO2 (R04972, EC 4.1.1.37). Catalysed by uroporphyrinogen decarboxylase: hemE.
Protoporphyrin <=> Magnesium protoporphyrin. ATP + Protoporphyrin + Magnesium cation + H2O <=> ADP + Orthophosphate + Magnesium protoporphyrin + 2 H+ (R03877, EC 6.6.1.1). Catalysed by magnesium chelatase subunit I: Cul05146_1438.
Heme <=> Heme O. Heme + H2O + trans,trans-Farnesyl diphosphate <=> Heme O + Diphosphate (R07411, EC 2.5.1.141). Catalysed by heme o synthase: ctaB (Cul05146_1236).
Heme O <=> Heme A. Heme O + H2O + 2 Acceptor <=> Heme A + 2 Reduced acceptor (R07412, EC 1.17.99.9). Catalysed by heme a synthase: ctaA (Cul05146_1235).
Heme <=> Biliverdin. Heme + 6 Reduced ferredoxin + 3 Oxygen + 6 H+ <=> Biliverdin + Fe2+ + CO + 6 Oxidized ferredoxin + 3 H2O (R11579, EC 1.14.15.20). Catalysed by heme oxygenase (biliverdin-producing, ferredoxin): humO (Cul05146_1623).
Hydroxyproline <=> L-1-Pyrroline-3-hydroxy-5-carboxylate. Hydroxyproline + NAD+ <=> L-1-Pyrroline-3-hydroxy-5-carboxylate + NADH + H+ (R03291, EC 1.5.1.2). Catalysed by pyrroline-5-carboxylate reductase: Cul05146_0332.
Hydroxyproline <=> L-1-Pyrroline-3-hydroxy-5-carboxylate. Hydroxyproline + NADP+ <=> L-1-Pyrroline-3-hydroxy-5-carboxylate + NADPH + H+ (R03293, EC 1.5.1.2). Catalysed by pyrroline-5-carboxylate reductase: Cul05146_0332.

This pathway is Metabolic pathways - Corynebacterium ulcerans 05146.
KEGG pathway cuz01100
